Threonine and Lysine Metabolism in an organism or community that the file does not name
Subsystem of SRR9220378.asm1 (Gibbons-Lab/2021_microbiome_course_data), a genome-scale metabolic model of an organism or community that the file does not name. It holds 16 reactions and 20 genes.
The model file names no subsystems; reactions are grouped by the subsystem or pathway that their identifiers have in BiGG, VMH, KEGG or MetaCyc, so a group may be only a fragment of its pathway.

reaction | equation | compartment | EC | gene rule | PMID
Aspartate kinase | L-Aspartate + ATP <-> 4-Phospho-L-aspartate + ADP | cytosol | 2.7.2.4 | k141_15_29 or k141_17_27 | -
Aspartate-semialdehyde dehydrogenase | L-Aspartate 4-semialdehyde + NADP+ + Phosphate <-> 4-Phospho-L-aspartate + H+ + NADPH | cytosol | 1.2.1.11 | k141_15_27 | -
L-allo-threonine dehydrogenase | L-Allo-threonine + NADP+ <-> L-2-Amino-3-oxobutanoate + H+ + NADPH | cytosol | 1.1.1.381 | - | -
Homoserine dehydrogenase (NADPH) | L-Homoserine + NADP+ <-> L-Aspartate 4-semialdehyde + H+ + NADPH | cytosol | 1.1.1.3 | k141_15_29 or k141_6_134 | -
Dihydrodipicolinate synthase | L-Aspartate 4-semialdehyde + Pyruvate -> 2,3-Dihydrodipicolinate + 2 H2O + H+ | cytosol | - | k141_17_6 | -
Dihydrodipicolinate reductase (NADPH) | 2,3-Dihydrodipicolinate + H+ + NADPH -> NADP+ + 2,3,4,5-Tetrahydrodipicolinate | cytosol | 1.3.1.26 | k141_17_9 | -
Tetrahydrodipicolinate succinylase | H2O + Succinyl-CoA + 2,3,4,5-Tetrahydrodipicolinate -> CoA + N-Succinyl-2-L-amino-6-oxoheptanedioate | cytosol | 2.3.1.117 | k141_12_17 | -
Succinyldiaminopimelate transaminase | 2-Oxoglutarate + N-Succinyl-LL-2,6-diaminoheptanedioate <-> L-Glutamate + N-Succinyl-2-L-amino-6-oxoheptanedioate | cytosol | 2.6.1.17 | k141_10_41 or k141_11_111 or k141_12_232 or k141_12_283 or k141_16_505 | -
Homoserine kinase | ATP + L-Homoserine -> ADP + H+ + O-Phospho-L-homoserine | cytosol | 2.7.1.39 | k141_6_135 | -
Threonine synthase | H2O + O-Phospho-L-homoserine -> Phosphate + L-Threonine | cytosol | 4.2.3.1 | k141_10_6 | -
Threonine aldolase | L-Threonine -> Acetaldehyde + Glycine | cytosol | 4.1.2.48, 4.1.2.5 | k141_10_5 or k141_16_475 | -
Phospho-L-threonine phosphatase (periplasmic) | H2O + L-Threonine O-3-phosphate -> Phosphate + L-Threonine | periplasm | 3.1.3 | k141_19_21 | -
Succinyl-diaminopimelate desuccinylase | H2O + N-Succinyl-LL-2,6-diaminoheptanedioate -> LL-2,6-Diaminoheptanedioate + Succinate | cytosol | 3.5.1.18 | k141_12_238 | -
Diaminopimelate epimerase | LL-2,6-Diaminoheptanedioate <-> Meso-2,6-Diaminoheptanedioate | cytosol | 5.1.1.7 | k141_11_159 | -
Diaminopimelate decarboxylase | Meso-2,6-Diaminoheptanedioate + H+ -> CO2 + L-Lysine | cytosol | 4.1.1.20 | k141_6_133 | -
L-allo-Threonine Aldolase | L-Allo-threonine -> Acetaldehyde + Glycine | cytosol | - | k141_10_5 | -